AGORA2 Klebsiella pneumoniae subsp pneumoniae ST258 K28BO: Steroid metabolism
Organism: Klebsiella pneumoniae subsp pneumoniae ST258 K28BO
7 reactions and 11 genes.
Reactions are grouped by the subsystem they have in other AGORA2 strains.

- Acetyl-CoA + cortisol <=> CoA + Hydrocortisone acetate in the cytoplasm. Acetyl-CoA:cortisol O-acetyltransferase, encoded by WP_002922426.1.
- 5alpha-Cholestan-3-one + NADP+ <=> 4-Cholesten-3-one + H+ + NADPH in the cytoplasm. 5alpha-cholestan-3-one:NADP+ delta7-oxidoreductase, encoded by WP_004151234.1.
- 25(S)-trihydroxycoprostanoyl-CoA + NAD+ <=> 3a,7a-Dihydroxy-5b-24-oxocholestanoyl-CoA + H+ + NADH in the cytoplasm. 3alpha,7alpha,24-trihydroxy-5beta-cholestanoyl-CoA oxidoreductase (NAD), encoded by BN427_RS10460 or BN427_RS11760 or WP_071526697.1 or BN427_RS03720.
- H2O + cholesterol ester <=> R total 2 position + cholesterol + H+ in the cytoplasm. cholesterol ester acylhydrolase, encoded by WP_002914112.1.
- 11-deoxycorticosterone <=> 20-Hydroxy-3-oxopregn-4-en-21-al in the cytoplasm. 11-Deoxycorticosterone ketol-isomerase, encoded by WP_002915510.1 or BN427_RS19610.
- 20-hydroxycholesterol + H+ + NADPH + O2 => 17Alpha,20Alpha-Dihydroxycholesterol + H2O + NADP+ in the cytoplasm. 20Alpha-Hydroxycholesterol, Hydrogen-Donor:Oxygen Oxidoreductase (17-Alpha-Hydroxylating) (EC 1.14.99.9), encoded by WP_000105636.1.
- 3beta-hydroxyandrost-5-en-17-one 3-sulfate(1-) + H2O => 3beta-hydroxyandrost-5-en-17-one + H+ + sulfate in the cytoplasm. Steryl-Sulfatase (EC 3.1.6.2), encoded by BN427_RS11250.

Genes: WP_002922426.1, WP_004151234.1, BN427_RS10460, BN427_RS11760, WP_071526697.1, BN427_RS03720, WP_002914112.1, WP_002915510.1, BN427_RS19610, WP_000105636.1, BN427_RS11250